Cellulomonas_SEED_model (itsamit/GCM): Porphyrin and chlorophyll metabolism
Organism: an organism or community that the file does not name
23 reactions and 11 genes.
The model file names no subsystems; reactions are grouped by the subsystem or pathway that their identifiers have in BiGG, VMH, KEGG or MetaCyc, so a group may be only a fragment of its pathway.

reaction | equation | compartment | EC | gene rule | PMID
Uroporphyrinogen I carboxy-lyase | 4 H+ + UroporphyrinogenI <=> 4 CO2 + CoproporphyrinogenI | cytosol_0 | 4.1.1.37 | fig|6666666.1000126.peg.2743 | -
5 aminolevulinate hydro lyase adding 5 aminolevulinate and cyclizing porphobilinogen forming | 2 5-Aminolevulinate => 2 H2O + H+ + Porphobilinogen | cytosol_0 | 4.2.1.24 | fig|6666666.1000126.peg.2748 or fig|6666666.1000126.peg.2747 | -
porphobilinogen 4 2 carboxyethyl 3 carboxymethylpyrrol 2 ylmethyltransferase hydrolysing | H2O + 4 Porphobilinogen => 4 NH3 + Hydroxymethylbilane | cytosol_0 | 2.5.1.61, 4.3.1.8 | fig|6666666.1000126.peg.2745 | -
Hydroxymethylbilane hydro-lyase(cyclizing) | Hydroxymethylbilane <=> H2O + UroporphyrinogenIII | cytosol_0 | 4.2.1.75 | fig|6666666.1000126.peg.2746 | -
Uroporphyrinogen-III carboxy-lyase | 4 H+ + UroporphyrinogenIII <=> 4 CO2 + CoproporphyrinogenIII | cytosol_0 | 4.1.1.37 | fig|6666666.1000126.peg.2743 | -
Coproporphyrinogen:oxygen oxidoreductase(decarboxylating) | CoproporphyrinogenIII + 2 H+ + O2 => 2 H2O + ProtoporphyrinogenIX + 2 CO2 | cytosol_0 | 1.3.3.3 | unknown gene | -
Protoporphyrinogen-IX:oxygen oxidoreductase | 3 O2 + 2 ProtoporphyrinogenIX <=> 6 H2O + 2 Protoporphyrin | cytosol_0 | 1.3.3.4 | fig|6666666.1000126.peg.2744 | -
protoheme ferro lyase protoporphyrin forming | Fe2+ + Protoporphyrin => Heme + 2 H+ | cytosol_0 | 4.99.1.1 | unknown gene | -
precorrin-8X methylmutase | 2 H+ + Cobalt-precorrin <=> Cobyrinate | cytosol_0 | 5.4.1.2, 5.4.99.60 | fig|6666666.1000126.peg.3114 | -
cobyrinate L glutamine amido ligase ADP forming | 2 H2O + 2 ATP + 2 L-Glutamine + Cobyrinate <=> 2 ADP + 2 Phosphate + 2 L-Glutamate + 2 H+ + Cob(II)yrinate | cytosol_0 | 6.3.5.11 | fig|6666666.1000126.peg.1158 | -
L-Glutamate:tRNA(Glu) ligase (AMP-forming) | ATP + L-Glutamate + tRNA-Glu => PPi + AMP + H+ + L-Glutamyl-tRNA-Glu | cytosol_0 | 6.1.1.17, 6.1.1.24 | fig|6666666.1000126.peg.304 | -
L glutamate semialdehyde NADP plus oxidoreductaseL glutamyl tRNAGlu forming | NADPH + H+ + L-Glutamyl-tRNA-Glu <=> NADP + L-Glutamate1-semialdehyde + tRNA-Glu | cytosol_0 | 1.2.1.70 | fig|6666666.1000126.peg.2742 | -
Precorrin 8X 11,12-methylmutase | 3 H+ + Precorrin <=> Hydrogenobyrinate | cytosol_0 | 5.4.1.2, 5.4.99.61 | fig|6666666.1000126.peg.3114 | -
S-Adenosyl-L-methionine:uroporphyrin-III C-methyltransferase | NAD + Precorrin => NADH + 2 H+ + Sirohydrochlorin | cytosol_0 | 1.3.1.76 | unknown gene | -
S-Adenosyl-L-methionine:uroporphyrin-III C-methyltransferase | Fe2+ + Sirohydrochlorin => Siroheme + 2 H+ | cytosol_0 | 4.99.1.4 | unknown gene | -
Fe(II):oxygen oxidoreductase | 2 H2O + 4 fe3 => 4 Fe2+ + 4 H+ + O2 | cytosol_0 | 1.16.3.1 | unknown gene | -
ATP:cobinamide Cobeta-adenosyltransferase | ATP + H+ + Cobinamide => Adenosyl + Triphosphate | cytosol_0 | 2.5.1.17 | unknown gene | -
Adenosyl cobinamide kinase | ATP + Adenosyl <=> ADP + H+ + Adenosyl cobinamide phosphate | cytosol_0 | 2.7.1.156 | fig|6666666.1000126.peg.2075 | -
rxn04413 | GTP + Adenosyl <=> GDP + H+ + Adenosyl cobinamide phosphate | cytosol_0 | 2.7.1.156 | fig|6666666.1000126.peg.2075 | -
Adenosyl cobinamide phosphate guanyltransferase | Adenosyl cobinamide phosphate + GTP => Adenosylcobinamide-GDP + PPi + H+ | cytosol_0 | 2.7.7.62 | unknown gene | -
Adenosylcobalamin 5'-phosphate synthase | Adenosylcobinamide-GDP + alpha-Ribazole => H+ + Calomide + GMP | cytosol_0 | 2.7.8.26 | unknown gene | -
Nicotinate nucleotide dimethylbenzimidazole phospho D ribosyltransferase | Nicotinate + Dimethylbenzimidazole => Niacin + H+ + alpha-Ribazole | cytosol_0 | 2.4.2.21 | unknown gene | -
alpha-ribazole 5-phosphate phosphatase | alpha-Ribazole + H2O => alpha-Ribazole + Phosphate | cytosol_0 | 3.1.3.73 | unknown gene | -

Genes: fig|6666666.1000126.peg.2743, fig|6666666.1000126.peg.2745, fig|6666666.1000126.peg.2746, fig|6666666.1000126.peg.304, fig|6666666.1000126.peg.2748, fig|6666666.1000126.peg.2747, fig|6666666.1000126.peg.2075, fig|6666666.1000126.peg.3114, fig|6666666.1000126.peg.2744, fig|6666666.1000126.peg.1158, fig|6666666.1000126.peg.2742